1496.897 (emmamglass/PATHGENN): D-Arginine and D-ornithine metabolism
Organism: Clostridioides difficile
4 reactions and 4 genes.
The model file names no subsystems; reactions are grouped by the subsystem or pathway that their identifiers have in BiGG, VMH, KEGG or MetaCyc, so a group may be only a fragment of its pathway.
Gene identifiers with a prefix, such as cdf:CD630_04480, appear to be sequence matches in KEGG and can belong to other species.

1. Ornithine Racemase (rxn00472_c), EC 5.1.1.10, 5.1.1.12, 5.1.1.9
   Ornithine <=> D-Ornithine  (cytosol)
   Genes: cdf:CD630_04480

2. D-Ornithine 4,5-aminomutase (rxn01780_c), EC 5.4.3.5
   D-Ornithine <=> 2,4-Diaminopentanoate  (cytosol)
   Genes: cdf:CD630_04460 or cdf:CD630_04450

3. D-Threo-2,4-Diaminopentanoate:Nadp+ Oxidoreductase(Deaminating) (rxn02931_c), EC 1.4.1.12
   H2O + NADP + 2,4-Diaminopentanoate <=> 2-Amino-4-oxopentanoate + NADPH + NH3 + H+  (cytosol)
   Genes: cdf:CD630_04420

4. D-threo-2,4-diaminopentanoate:NAD+ oxidoreductase (deaminating) (rxn02930_c), EC 1.4.1.12
   H2O + NAD + 2,4-Diaminopentanoate <=> NADH + NH3 + H+ + 2-Amino-4-oxopentanoate  (cytosol)
   Genes: cdf:CD630_04420

Genes: cdf:CD630_04460, cdf:CD630_04450, cdf:CD630_04420, cdf:CD630_04480